AGORA2 Staphylococcus aureus M0900: Transport, extracellular (part 2 of 2)
Organism: Staphylococcus aureus M0900
183 reactions and 146 genes.

88. Glycyl-L-phenylalanine transport via ABC system
   ATP [cytosol] + Glycylphenylalanine [extracellular space] + H2O [cytosol] -> ADP [cytosol] + Glycylphenylalanine [cytosol] + H+ [cytosol] + phosphate [cytosol]
   Genes: (B469_RS08530 or B469_RS08510) or (B469_RS08540 or B469_RS08500) or (B469_RS08505 or B469_RS08525) or B469_RS16330 or (B469_RS08520 or B469_RS04960 or B469_RS08515)

89. Glycyl-L-proline transport via ABC system
   ATP [cytosol] + Glycylproline [extracellular space] + H2O [cytosol] -> ADP [cytosol] + Glycylproline [cytosol] + H+ [cytosol] + phosphate [cytosol]
   Genes: (B469_RS08530 or B469_RS08510) or (B469_RS08500 or B469_RS08540) or (B469_RS08505 or B469_RS08525) or B469_RS16330 or (B469_RS08515 or B469_RS04960 or B469_RS08520)

90. Glycyl-L-tyrosine transport via ABC system
   ATP [cytosol] + Glycyl-L-tyrosine [extracellular space] + H2O [cytosol] -> ADP [cytosol] + Glycyl-L-tyrosine [cytosol] + H+ [cytosol] + phosphate [cytosol]
   Genes: (B469_RS08510 or B469_RS08530) or (B469_RS08540 or B469_RS08500) or (B469_RS08505 or B469_RS08525) or B469_RS16330 or (B469_RS08515 or B469_RS04960 or B469_RS08520)

91. Glycine Reversible Transport via Proton Symport
   Glycine [extracellular space] + H+ [extracellular space] <-> Glycine [cytosol] + H+ [cytosol]
   Genes: 1213733.3.1664_7.peg or 1213733.3.2378_7.peg

92. H2O Transport via Diffusion
   H2O [extracellular space] <-> H2O [cytosol]

93. h2s transport (diffusion)
   Hydrogen sulfide [extracellular space] <-> Hydrogen sulfide [cytosol]

94. Heme transport via ABC system, EC 3.6.3.41
   ATP [cytosol] + H2O [cytosol] + Protoheme [extracellular space] -> ADP [cytosol] + H+ [cytosol] + Protoheme [cytosol] + phosphate [cytosol]
   Genes: (B469_RS04360 or B469_RS08745 or B469_RS14930) and B469_RS14920 and B469_RS14925

95. Mercury (Hg+2) ABC transporter
   ATP [cytosol] + H2O [cytosol] + Hg2+ [cytosol] -> ADP [cytosol] + H+ [cytosol] + Hg2+ [extracellular space] + phosphate [cytosol]
   Genes: B469_RS16770

96. Transport of L-Histidine by Y+ Transporter
   L-histidine [cytosol] <-> L-histidine [extracellular space]
   Genes: 1213733.3.2257_16.peg

97. L-isoleucine reversible transport via proton symport
   H+ [extracellular space] + L-isoleucine [extracellular space] <-> H+ [cytosol] + L-isoleucine [cytosol]
   Genes: B469_RS05295 or B469_RS04710 or B469_RS10795

98. Transport of L-Isoleucine  via Sodium Symport
   L-isoleucine [extracellular space] + Sodium [extracellular space] -> L-isoleucine [cytosol] + Sodium [cytosol]
   Genes: 1213733.3.1319_27.peg

99. Inosine Transport in via Proton Symport, Reversible
   H+ [extracellular space] + Inosine [extracellular space] <-> H+ [cytosol] + Inosine [cytosol]
   Genes: B469_RS06310

100. Lactose transport via PEP:Pyr PTS, EC 2.8.3.1
   Lactose [extracellular space] + Phosphoenolpyruvate [cytosol] -> Lactose 6-phosphate [cytosol] + Pyruvate [cytosol]
   Genes: B469_RS14995 or B469_RS15000 or B469_RS14995

101. L-leucine reversible transport via proton symport
   H+ [extracellular space] + L-leucine [extracellular space] <-> H+ [cytosol] + L-leucine [cytosol]
   Genes: B469_RS05295 or B469_RS10795 or B469_RS04710

102. Transport of L-Leucine via Sodium Symport
   L-leucine [extracellular space] + Sodium [extracellular space] -> L-leucine [cytosol] + Sodium [cytosol]
   Genes: 1213733.3.1319_27.peg

103. L-lysine transport out via proton antiport (cytoplasm to extracellular)
   H+ [extracellular space] + L-lysine [cytosol] -> H+ [cytosol] + L-lysine [extracellular space]
   Genes: B469_RS07700

104. L-Lactate Reversible Transport via Proton Symport
   H+ [extracellular space] + L-lactate [extracellular space] <-> H+ [cytosol] + L-lactate [cytosol]
   Genes: B469_RS15840

105. na1[c]/malate symporter
   L-malate [extracellular space] + Sodium [extracellular space] <-> L-malate [cytosol] + Sodium [cytosol]
   Genes: B469_RS17450

106. L-malate reversible transport via proton symport
   H+ [extracellular space] + L-malate [extracellular space] <-> H+ [cytosol] + L-malate [cytosol]
   Genes: B469_RS17450

107. maltohexaose transport via ABC system
   ATP [cytosol] + H2O [cytosol] + Maltohexaose [extracellular space] -> ADP [cytosol] + H+ [cytosol] + Maltohexaose [cytosol] + phosphate [cytosol]
   Genes: B469_RS04855 or B469_RS04860 or B469_RS04845 or B469_RS04850

108. Maltotriose transport via ABC system, EC 3.6.3
   ATP [cytosol] + H2O [cytosol] + maltotriose [extracellular space] -> ADP [cytosol] + H+ [cytosol] + maltotriose [cytosol] + phosphate [cytosol]
   Genes: B469_RS04860 and B469_RS04845 and B469_RS04855 and B469_RS04850

109. maltose transport via ABC system, EC 3.6.3.19
   ATP [cytosol] + H2O [cytosol] + Maltose [extracellular space] -> ADP [cytosol] + H+ [cytosol] + Maltose [cytosol] + phosphate [cytosol]
   Genes: B469_RS04845 or B469_RS04845 or (B469_RS04855 and B469_RS04850 and B469_RS04860)

110. maltose transport via PEP:Pyr PTS
   Maltose [extracellular space] + Phosphoenolpyruvate [cytosol] -> Maltose 6-phosphate [cytosol] + Pyruvate [cytosol]
   Genes: B469_RS04985 and B469_RS08970 and unknown gene and B469_RS04985

111. Mannose-6-phosphate transport via phosphate antiport
   D-Mannose 6-phosphate [extracellular space] + 2 phosphate [cytosol] -> D-Mannose 6-phosphate [cytosol] + 2 phosphate [extracellular space]
   Genes: B469_RS04885

112. mannose transport via ABC transporter
   ATP [cytosol] + H2O [cytosol] + D-Mannose [extracellular space] -> ADP [cytosol] + H+ [cytosol] + D-Mannose [cytosol] + phosphate [cytosol]

113. D-mannose transport via PEP:Pyr PTS
   D-Mannose [extracellular space] + Phosphoenolpyruvate [cytosol] -> D-Mannose 6-phosphate [cytosol] + Pyruvate [cytosol]
   Genes: B469_RS08970 and B469_RS17190 and B469_RS17190 and unknown gene and B469_RS17190

114. L-methionyl-L-alanine transport via ABC system
   ATP [cytosol] + H2O [cytosol] + L-methionyl-L-alanine [extracellular space] -> ADP [cytosol] + H+ [cytosol] + L-methionyl-L-alanine [cytosol] + phosphate [cytosol]
   Genes: (B469_RS08510 or B469_RS08530) or (B469_RS08500 or B469_RS08540) or (B469_RS08505 or B469_RS08525) or B469_RS16330 or (B469_RS08520 or B469_RS04960 or B469_RS08515)

115. D-methionine transport via ABC system
   ATP [cytosol] + H2O [cytosol] + D-Methionine [extracellular space] -> ADP [cytosol] + H+ [cytosol] + D-Methionine [cytosol] + phosphate [cytosol]
   Genes: (B469_RS07770 or B469_RS05930) and unknown gene and (B469_RS07765 or B469_RS05925)

116. L-methionine S-oxide transport via ABC system
   ATP [cytosol] + H2O [cytosol] + L-Methionine Sulfoxide [extracellular space] -> ADP [cytosol] + H+ [cytosol] + L-Methionine Sulfoxide [cytosol] + phosphate [cytosol]
   Genes: (B469_RS05925 or B469_RS07765) and (B469_RS05930 or B469_RS07770) and unknown gene

117. L-methionine R-oxide transport via ABC system
   ATP [cytosol] + H2O [cytosol] + L-methionine-R-sulfoxide [extracellular space] -> ADP [cytosol] + H+ [cytosol] + L-methionine-R-sulfoxide [cytosol] + phosphate [cytosol]
   Genes: (B469_RS07765 or B469_RS05925) and (B469_RS05930 or B469_RS07770) and unknown gene

118. L-methionine transport via ABC system
   ATP [cytosol] + H2O [cytosol] + L-methionine [extracellular space] -> ADP [cytosol] + H+ [cytosol] + L-methionine [cytosol] + phosphate [cytosol]
   Genes: 1213733.3.2620_28.peg or 1213733.3.2622_26.peg or 1213733.3.355_23.peg or 1213733.3.356_24.peg or 1213733.3.708_23.peg or 1213733.3.709_24.peg

119. L-methionine reversible transport via proton symport
   H+ [extracellular space] + L-methionine [extracellular space] <-> H+ [cytosol] + L-methionine [cytosol]
   Genes: 1213733.3.2267.peg

120. Menaquinone Secretion/ Uptake (Menaquinone 8)
   Menaquinone 8 [cytosol] <-> Menaquinone 8 [extracellular space]

121. mannitol transport via PEP:Pyr PTS
   D-Mannitol [extracellular space] + Phosphoenolpyruvate [cytosol] -> D-Mannitol 1-phosphate [cytosol] + Pyruvate [cytosol]
   Genes: B469_RS14785 and unknown gene and B469_RS14785 and B469_RS14795 and B469_RS08970

122. manganese transport via ABC system, EC 3.6.3.35
   ATP [cytosol] + H2O [cytosol] + Mn2+ [extracellular space] -> ADP [cytosol] + H+ [cytosol] + Mn2+ [cytosol] + phosphate [cytosol]
   Genes: B469_RS06850 and B469_RS06855 and unknown gene and B469_RS06860

123. manganese transport in via proton symport
   H+ [extracellular space] + Mn2+ [extracellular space] -> H+ [cytosol] + Mn2+ [cytosol]
   Genes: B469_RS09075

124. Menaquinone 7 secretion
   Menaquinone 7 [cytosol] -> Menaquinone 7 [extracellular space]

125. Nicotinic acid transport by proton symport reversible
   H+ [cytosol] + Nicotinate [cytosol] <-> H+ [extracellular space] + Nicotinate [extracellular space]

126. sodium transport out via proton antiport
   H+ [extracellular space] + Sodium [cytosol] -> H+ [cytosol] + Sodium [extracellular space]
   Genes: (B469_RS08610 or B469_RS06840 or B469_RS16195) or ((B469_RS16195 or B469_RS08610 or B469_RS06840) and B469_RS15510)

127. Nicotinamide transport by proton symport reversible
   H+ [cytosol] + Nicotinamide [cytosol] <-> H+ [extracellular space] + Nicotinamide [extracellular space]

128. Transport of Ammonium ion, EC 3.2.1.18
   Ammonium [extracellular space] <-> Ammonium [cytosol]

129. nickel transport via ABC system, EC 3.6.3.24
   ATP [cytosol] + H2O [cytosol] + nickel [extracellular space] -> ADP [cytosol] + H+ [cytosol] + nickel [cytosol] + phosphate [cytosol]
   Genes: B469_RS17465

130. nitrate transport in via proton symport
   H+ [extracellular space] + Nitrate [extracellular space] -> H+ [cytosol] + Nitrate [cytosol]
   Genes: B469_RS15940

131. nitrate transport in via nitrite antiport
   Nitrite [cytosol] + Nitrate [extracellular space] -> Nitrite [extracellular space] + Nitrate [cytosol]
   Genes: 1213733.3.2329_15.peg

132. O2 transport in via diffusion
   O2 [extracellular space] -> O2 [cytosol]

133. Lead (Pb+2) ABC transporter
   ATP [cytosol] + H2O [cytosol] + Lead [cytosol] -> ADP [cytosol] + H+ [cytosol] + Lead [extracellular space] + phosphate [cytosol]
   Genes: B469_RS16770

134. pimelate transport via diffusion, reversible
   Pimelate [extracellular space] <-> Pimelate [cytosol]

135. phosphate transport via ABC system, EC 3.6.3.27
   ATP [cytosol] + H2O [cytosol] + phosphate [extracellular space] -> ADP [cytosol] + H+ [cytosol] + 2 phosphate [cytosol]
   Genes: B469_RS10690 and B469_RS10695 and B469_RS10700 and B469_RS10705

136. Transport of Orthophosphate, EC 3.2.1.18
   H+ [extracellular space] + phosphate [extracellular space] <-> H+ [cytosol] + phosphate [cytosol]
   Genes: B469_RS07015

137. Pantothenate sodium symporter
   Sodium [extracellular space] + (R)-Pantothenate [extracellular space] -> Sodium [cytosol] + (R)-Pantothenate [cytosol]
   Genes: 1213733.3.1864_1.peg

138. Diphosphate export via proton symport
   H+ [cytosol] + Diphosphate [cytosol] -> H+ [extracellular space] + Diphosphate [extracellular space]
   Genes: B469_RS07015

139. Transport of Proline via Pat4
   L-proline [extracellular space] <-> L-proline [cytosol]
   Genes: B469_RS06570

140. L proline transport in via proton symport
   H+ [extracellular space] + L-proline [extracellular space] -> H+ [cytosol] + L-proline [cytosol]
   Genes: B469_RS06570

141. Na+/Proline-L Symporter
   Sodium [extracellular space] + L-proline [extracellular space] -> Sodium [cytosol] + L-proline [cytosol]
   Genes: B469_RS13650

142. Putrescine-ABC transport, EC 3.6.3.31
   ATP [cytosol] + H2O [cytosol] + Putrescine [extracellular space] -> ADP [cytosol] + H+ [cytosol] + phosphate [cytosol] + Putrescine [cytosol]
   Genes: B469_RS09045 and B469_RS09050 and B469_RS09055 and unknown gene and B469_RS09060 and unknown genes

143. riboflavin transport in via proton symport reversible
   H+ [extracellular space] + Riboflavin [extracellular space] <-> H+ [cytosol] + Riboflavin [cytosol]
   Genes: B469_RS11160

144. salicin transport via PEP:Pyr PTS
   Phosphoenolpyruvate [cytosol] + Salicin [extracellular space] -> Pyruvate [cytosol] + Salicin 6-phosphate [cytosol]
   Genes: unknown gene and B469_RS08970 and unknown genes

145. D sorbitol transport via PEPPyr PTS
   Phosphoenolpyruvate [cytosol] + D-glucitol [extracellular space] -> Pyruvate [cytosol] + D-Sorbitol 6-phosphate [cytosol]
   Genes: unknown gene and B469_RS08970 and unknown genes

146. L-serine reversible transport via proton symport
   H+ [extracellular space] + L-serine [extracellular space] <-> H+ [cytosol] + L-serine [cytosol]
   Genes: B469_RS16190 or B469_RS12460

147. Siroheme transport via ABC system
   ATP [cytosol] + H2O [cytosol] + Siroheme [extracellular space] -> ADP [cytosol] + H+ [cytosol] + phosphate [cytosol] + Siroheme [cytosol]

148. sulfate transport in via proton symport
   H+ [extracellular space] + sulfate [extracellular space] <-> H+ [cytosol] + sulfate [cytosol]

149. spermidine transport via ABC system, EC 3.6.3.31
   ATP [cytosol] + H2O [cytosol] + Spermidine [extracellular space] -> ADP [cytosol] + H+ [cytosol] + phosphate [cytosol] + Spermidine [cytosol]
   Genes: B469_RS09045 and B469_RS09050 and unknown gene and B469_RS09055 and B469_RS09060 and unknown genes

150. succinate transport via proton symport
   H+ [extracellular space] + Succinate [extracellular space] <-> H+ [cytosol] + Succinate [cytosol]

151. sucrose transport via PEP:Pyr PTS, EC 2.7.1.69
   Phosphoenolpyruvate [cytosol] + Sucrose [extracellular space] -> Pyruvate [cytosol] + Sucrose 6-phosphate [cytosol]
   Genes: B469_RS15895 and B469_RS08970 and unknown gene and B469_RS15895

152. Thymidine Transport in via Proton Symport Reversible
   H+ [extracellular space] + Thymidine [extracellular space] <-> H+ [cytosol] + Thymidine [cytosol]
   Genes: B469_RS06310

153. Thymidine Transport in via Sodium Symport
   Sodium [extracellular space] + Thymidine [extracellular space] -> Sodium [cytosol] + Thymidine [cytosol]
   Genes: B469_RS05330

154. thiamine transport via ABC system
   ATP [cytosol] + H2O [cytosol] + Thiamin [extracellular space] -> ADP [cytosol] + H+ [cytosol] + phosphate [cytosol] + Thiamin [cytosol]

155. Thiamine Transprot (Passive - Red Blood Cell)
   Thiamin [extracellular space] <-> Thiamin [cytosol]

156. Trimethylamine N-oxide transport via proton symport, reversible
   H+ [extracellular space] + Trimethylamine N-oxide [extracellular space] <-> H+ [cytosol] + Trimethylamine N-oxide [cytosol]

157. Trimethylamine transport via proton symport, reversible
   H+ [extracellular space] + trimethylamine [extracellular space] <-> H+ [cytosol] + trimethylamine [cytosol]

158. trehalose transport via PEP:Pyr PTS, EC 2.7.1.69
   Phosphoenolpyruvate [cytosol] + Trehalose [extracellular space] -> Pyruvate [cytosol] + alpha,alpha-Trehalose 6-phosphate [cytosol]
   Genes: B469_RS05980 and unknown gene and B469_RS08970 and B469_RS05980

159. uracil transport in via proton symport
   H+ [extracellular space] + uracil [extracellular space] -> H+ [cytosol] + uracil [cytosol]
   Genes: B469_RS09765

160. Urea Transport via Facilitate Diffusion
   Urea [extracellular space] <-> Urea [cytosol]
   Genes: B469_RS15445

161. Uridine Transport in via Proton Symport Reversible
   H+ [extracellular space] + Uridine [extracellular space] <-> H+ [cytosol] + Uridine [cytosol]
   Genes: B469_RS06310

162. Uridine Transport in via Sodium Symport
   Sodium [extracellular space] + Uridine [extracellular space] -> Sodium [cytosol] + Uridine [cytosol]
   Genes: B469_RS05330

163. L-valine reversible transport via proton symport
   H+ [extracellular space] + L-valine [extracellular space] <-> H+ [cytosol] + L-valine [cytosol]
   Genes: B469_RS10795 or B469_RS04710 or B469_RS05295

164. L-Valine Transport in via Sodium Symport
   Sodium [extracellular space] + L-valine [extracellular space] -> Sodium [cytosol] + L-valine [cytosol]
   Genes: 1213733.3.1319_27.peg

165. xanthine transport in via proton symport
   H+ [extracellular space] + Xanthine [extracellular space] -> H+ [cytosol] + Xanthine [cytosol]
   Genes: 1213733.3.308.peg

166. zinc transport via ABC system, EC 3.6.3.5
   ATP [cytosol] + H2O [cytosol] + Zinc [extracellular space] -> ADP [cytosol] + H+ [cytosol] + phosphate [cytosol] + Zinc [cytosol]
   Genes: B469_RS11760 and B469_RS11755 and unknown gene

167. Major Facilitator (Mfs) Tcdb:2.A.18.6.3
   L-glutamate [extracellular space] + Sodium [extracellular space] -> L-glutamate [cytosol] + Sodium [cytosol]
   Genes: B469_RS15730

168. Free Diffusion
   formaldehyde [extracellular space] <-> formaldehyde [cytosol]

169. Major Facilitator(MFS) TCDB:2.A.1.14.6
   Chloride [extracellular space] <-> Chloride [cytosol]

170. Adenosylcobalamin transport via ABC system
   Adenosylcobalamin [extracellular space] + ATP [cytosol] + H2O [cytosol] -> Adenosylcobalamin [cytosol] + ADP [cytosol] + H+ [cytosol] + phosphate [cytosol]
   Genes: 1213733.3.2120_55.peg or 1213733.3.506_55.peg

171. Release of B12 by SIMPle Diffusion
   Adenosylcobalamin [cytosol] -> Adenosylcobalamin [extracellular space]

172. Cob(1)alamin transport via ABC system, EC 3.6.3.33
   ATP [cytosol] + Cob(I)alamin [extracellular space] + H2O [cytosol] -> ADP [cytosol] + Cob(I)alamin [cytosol] + H+ [cytosol] + phosphate [cytosol]

173. Cobalamin secretion
   Cob(I)alamin [cytosol] -> Cob(I)alamin [extracellular space]

174. Copper transport via ABC system, EC 3.6.3.4
   ATP [cytosol] + Cu2+ [extracellular space] + H2O [cytosol] -> ADP [cytosol] + Cu2+ [cytosol] + H+ [cytosol] + phosphate [cytosol]
   Genes: B469_RS16770

175. Copper export via ATPase, EC 3.6.3, 3.6.3.4
   ATP [cytosol] + Cu2+ [cytosol] + H2O [cytosol] -> ADP [cytosol] + Cu2+ [extracellular space] + H+ [cytosol] + phosphate [cytosol]
   Genes: B469_RS16770

176. H+/K+ Gastric/Non-Gastric P-ATPase And ABC ATPase, EC 3.6.3.10, 3.6.3.12
   ATP [cytosol] + H2O [cytosol] + potassium [extracellular space] -> ADP [cytosol] + H+ [extracellular space] + potassium [cytosol] + phosphate [cytosol]
   Genes: (B469_RS04180 or B469_RS14415) or (B469_RS04175 or B469_RS14420) or (B469_RS04185 or B469_RS14410)

177. potassium transport via uniport reversible (facilitated diffusion)
   potassium [extracellular space] <-> potassium [cytosol]

178. potassium proton antiporter irreversible
   H+ [extracellular space] + potassium [cytosol] -> H+ [cytosol] + potassium [extracellular space]
   Genes: B469_RS08990

179. ammonium transport out via K+ antiport
   potassium [cytosol] + Ammonium [extracellular space] -> potassium [extracellular space] + Ammonium [cytosol]
   Genes: B469_RS14225

180. magnesium transport via ABC system, EC 3.6.3.2
   ATP [cytosol] + H2O [cytosol] + magnesium [extracellular space] -> ADP [cytosol] + H+ [cytosol] + magnesium [cytosol] + phosphate [cytosol]

181. magnesium transport in/out via permease (no H+)
   magnesium [cytosol] <-> magnesium [extracellular space]
   Genes: B469_RS15890 or B469_RS15740

182. D-ribose transport out via ABC system
   ATP [cytosol] + H2O [cytosol] + D-ribose [cytosol] -> ADP [cytosol] + H+ [cytosol] + phosphate [cytosol] + D-ribose [extracellular space]
   Genes: unknown gene and B469_RS05120 and unknown genes

183. D-ribose transport via ABC system, EC 3.6.3.17
   ATP [cytosol] + H2O [cytosol] + D-ribose [extracellular space] -> ADP [cytosol] + H+ [cytosol] + phosphate [cytosol] + D-ribose [cytosol]
   Genes: (B469_RS05120 and unknown genes or B469_RS05125